Cardiolipin Biosynthesis CL(i-13:0/i-22:0/i-15:0/a-17:0) (SMP0060344, PW061294)

Organism: Homo sapiens
Category: Disease

Description:
Cardiolipin (CL) is an important component of the inner mitochondrial membrane where it constitutes about 20% of the total lipid composition. It is essential for the optimal function of numerous enzymes that are involved in mitochondrial energy metabolism. (Wikipedia) Cardiolipin biosynthesis occurs mainly in the mitochondria, but there also exists an alternative synthesis route for CDP-diacylglycerol that takes place in the endoplasmic reticulum. This second route may supplement this pathway. All membrane-localized enzymes are coloured dark green in the image. First, dihydroxyacetone phosphate (or glycerone phosphate) from glycolysis is used by the cytosolic enzyme glycerol-3-phosphate dehydrogenase [NAD(+)] to synthesize sn-glycerol 3-phosphate. Second, the mitochondrial outer membrane enzyme glycerol-3-phosphate acyltransferase esterifies an acyl-group to the sn-1 position of sn-glycerol 3-phosphate to form 1-acyl-sn-glycerol 3-phosphate (lysophosphatidic acid or LPA). Third, the enzyme 1-acyl-sn-glycerol-3-phosphate acyltransferase converts LPA into phosphatidic acid (PA or 1,2-diacyl-sn-glycerol 3-phosphate) by esterifying an acyl-group to the sn-2 position of the glycerol backbone. PA is then transferred to the inner mitochondrial membrane to continue cardiolipin synthesis. Fourth, magnesium-dependent phosphatidate cytidylyltransferase catalyzes the conversion of PA into CDP-diacylglycerol. Fifth, CDP-diacylglycerol--glycerol-3-phosphate 3-phosphatidyltransferase synthesizes phosphatidylglycerophosphate (PGP). Sixth, phosphatidylglycerophosphatase and protein-tyrosine phosphatase dephosphorylates PGP to form phosphatidylglycerol (PG). Last, cardiolipin synthase catalyzes the synthesis of cardiolipin by transferring a phosphatidyl group from a second CDP-diacylglycerol to PG. It requires a divalent metal cation cofactor. Newly synthesized cardiolipins undergo remodeling, a process carried out by the enzyme tafazzin. A mutated tafazzin gene disrupts this post-synthetic remodeling and causes Barth syndrome (BTHS), an X-linked human disease (PMID: 16973164). BTHS patients seem to lack acyl specificity and consequently, many potential cardiolipin species can exist (PMID: 16226238).

Proteins:
Phosphatidate cytidylyltransferase 2 (CDS2, O95674); Cardiolipin synthase (CRLS1, Q9UJA2); CDP-diacylglycerol--glycerol-3-phosphate 3-phosphatidyltransferase, mitochondrial (PGS1, Q32NB8); Glycerol-3-phosphate acyltransferase 1, mitochondrial (GPAM, Q9HCL2); Glycerol-3-phosphate dehydrogenase [NAD(+)], cytoplasmic (GPD1, P21695); Phosphatidylglycerophosphatase and protein-tyrosine phosphatase 1 (PTPMT1, Q8WUK0); 1-acyl-sn-glycerol-3-phosphate acyltransferase epsilon (AGPAT5, Q9NUQ2)

Metabolites:
CDP-DG(i-13:0/i-22:0); CDP-DG(i-15:0/a-17:0); CL(i-13:0/i-22:0/i-15:0/a-17:0); Coenzyme A; Cytidine monophosphate; Cytidine triphosphate; Dihydroxyacetone phosphate; Glycerol 3-phosphate; Hydrogen Ion; Isodocosanoyl-CoA; Isotridecanoyl-CoA; LPA(i-13:0/0:0); NAD; NADH; PA(i-13:0/i-22:0); PG(i-13:0/i-22:0); PGP(i-13:0/i-22:0); Phosphate; Pyrophosphate; Water

Reactions and transport:
1. NADH + Dihydroxyacetone phosphate + Hydrogen Ion => NAD + Glycerol 3-phosphate; catalyst: Glycerol-3-phosphate dehydrogenase [NAD(+)], cytoplasmic (GPD1)
2. Isotridecanoyl-CoA + Glycerol 3-phosphate => Coenzyme A + LPA(i-13:0/0:0); catalyst: Glycerol-3-phosphate acyltransferase 1, mitochondrial (GPAM)
3. LPA(i-13:0/0:0) + Isodocosanoyl-CoA => Coenzyme A + PA(i-13:0/i-22:0); catalyst: 1-acyl-sn-glycerol-3-phosphate acyltransferase epsilon (AGPAT5)
4. Cytidine triphosphate + PA(i-13:0/i-22:0) => CDP-DG(i-13:0/i-22:0) + Pyrophosphate; catalyst: Phosphatidate cytidylyltransferase 2 (CDS2); EC 2.7.7.41
5. CDP-DG(i-13:0/i-22:0) + Glycerol 3-phosphate => Cytidine monophosphate + PGP(i-13:0/i-22:0); catalyst: CDP-diacylglycerol--glycerol-3-phosphate 3-phosphatidyltransferase, mitochondrial (PGS1); EC 2.7.8.5
6. Water + PGP(i-13:0/i-22:0) => PG(i-13:0/i-22:0) + Phosphate; catalyst: Phosphatidylglycerophosphatase and protein-tyrosine phosphatase 1 (PTPMT1)
7. CDP-DG(i-15:0/a-17:0) + PG(i-13:0/i-22:0) => Cytidine monophosphate + CL(i-13:0/i-22:0/i-15:0/a-17:0); catalyst: Cardiolipin synthase (CRLS1)

Linked pathways:
Glycolysis via Dihydroxyacetone phosphate

References:
PMID 16678169, PMID 21173190, PMID 22409430, PMID 18238778, PMID 16460752, PMID 24549054, PMID 7772607, PMID 14702039, PMID 17974005